# Terpenoid backbone biosynthesis - Chlamydia trachomatis F/SW4
KEGG pathway cfs00900
Organism: Chlamydia trachomatis F/SW4 (Prokaryotes > Bacteria > Chlamydiota > Chlamydia)
Genes are placed on KEGG's reference pathway by orthology. The organism may not use every step.
Class: Metabolism > Metabolism of terpenoids and polyketides

Terpenoids, also known as isoprenoids, are a large class of natural products consisting of isoprene (C5) units. There are two biosynthetic pathways, the mevalonate pathway and the non-mevalonate pathway or the MEP/DOXP pathway, for the terpenoid building blocks: isopentenyl diphosphate (IPP) and dimethylallyl diphosphate (DMAPP). The action of prenyltransferases then generates higher-order building blocks: geranyl diphosphate (GPP), farsenyl diphosphate (FPP), and geranylgeranyl diphosphate (GGPP), which are the precursors of monoterpenoids (C10), sesquiterpenoids (C15), and diterpenoids (C20), respectively. Condensation of these building blocks gives rise to the precursors of sterols (C30) and carotenoids (C40). The MEP/DOXP pathway is absent in higher animals and fungi, but in green plants the MEP/DOXP and mevalonate pathways co-exist in separate cellular compartments. The MEP/DOXP pathway, operating in the plastids, is responsible for the formation of essential oil monoterpenes and linalyl acetate, some sesquiterpenes, diterpenes, and carotenoids and phytol. The mevalonate pathway, operating in the cytosol, gives rise to triterpenes, sterols, and most sesquiterpenes.

C5 isoprenoid biosynthesis, non-mevalonate pathway (module M00096, partly present)
1) D-Glyceraldehyde 3-phosphate + Pyruvate <=> 1-Deoxy-D-xylulose 5-phosphate. Pyruvate + D-Glyceraldehyde 3-phosphate <=> 1-Deoxy-D-xylulose 5-phosphate + CO2 (R05636, EC 2.2.1.7). Catalysed by 1-deoxy-D-xylulose-5-phosphate synthase: dxs (FSW4_3351).
2) 1-Deoxy-D-xylulose 5-phosphate => 2-C-Methyl-D-erythritol 4-phosphate. 2-C-Methyl-D-erythritol 4-phosphate + NADP+ <=> 1-Deoxy-D-xylulose 5-phosphate + NADPH + H+ (R05688, EC 1.1.1.267). Catalysed by 1-deoxy-D-xylulose-5-phosphate reductoisomerase: dxr (FSW4_0721).
3) 2-C-Methyl-D-erythritol 4-phosphate => 4-(Cytidine 5'-diphospho)-2-C-methyl-D-erythritol. 2-C-Methyl-D-erythritol 4-phosphate + CTP <=> 4-(Cytidine 5'-diphospho)-2-C-methyl-D-erythritol + Diphosphate (R05633, EC 2.7.7.60). Catalysed by 2-C-methyl-D-erythritol 4-phosphate cytidylyltransferase: ispD (FSW4_4711).
4) 4-(Cytidine 5'-diphospho)-2-C-methyl-D-erythritol => 2-Phospho-4-(cytidine 5'-diphospho)-2-C-methyl-D-erythritol. 4-(Cytidine 5'-diphospho)-2-C-methyl-D-erythritol + ATP <=> 2-Phospho-4-(cytidine 5'-diphospho)-2-C-methyl-D-erythritol + ADP (R05634, EC 2.7.1.148). Catalysed by 4-diphosphocytidyl-2-C-methyl-D-erythritol kinase: ispE (FSW4_8171).
5) 2-Phospho-4-(cytidine 5'-diphospho)-2-C-methyl-D-erythritol => 2-C-Methyl-D-erythritol 2,4-cyclodiphosphate. 2-Phospho-4-(cytidine 5'-diphospho)-2-C-methyl-D-erythritol <=> 2-C-Methyl-D-erythritol 2,4-cyclodiphosphate + CMP (R05637, EC 4.6.1.12). Catalysed by 2-C-methyl-D-erythritol 2,4-cyclodiphosphate synthase: ispF (FSW4_4421).
6) 2-C-Methyl-D-erythritol 2,4-cyclodiphosphate => 1-Hydroxy-2-methyl-2-butenyl 4-diphosphate. 2-C-Methyl-D-erythritol 2,4-cyclodiphosphate + 2 Reduced ferredoxin <=> 1-Hydroxy-2-methyl-2-butenyl 4-diphosphate + H2O + 2 Oxidized ferredoxin (R08689, EC 1.17.7.1). Catalysed by (E)-4-hydroxy-3-methylbut-2-enyl-diphosphate synthase: gcpE (FSW4_0581). Alternatively: 1-Hydroxy-2-methyl-2-butenyl 4-diphosphate + H2O + Oxidized flavodoxin <=> 2-C-Methyl-D-erythritol 2,4-cyclodiphosphate + Reduced flavodoxin (R10859, EC 1.17.7.3). Catalysed by (E)-4-hydroxy-3-methylbut-2-enyl-diphosphate synthase: gcpE.
7) 1-Hydroxy-2-methyl-2-butenyl 4-diphosphate => Isopentenyl diphosphate. 1-Hydroxy-2-methyl-2-butenyl 4-diphosphate + 2 Reduced ferredoxin + 2 H+ <=> Isopentenyl diphosphate + 2 Oxidized ferredoxin + H2O (R05884, EC 1.17.7.4). Catalysed by 4-hydroxy-3-methylbut-2-en-1-yl diphosphate reductase: ispH (FSW4_8751).
8) Isopentenyl diphosphate <=> Dimethylallyl diphosphate. Reaction R01123. No gene is listed for this step.

C10-C20 isoprenoid biosynthesis, bacteria (module M00364, partly present)
1) Dimethylallyl diphosphate + Isopentenyl diphosphate => Geranyl diphosphate. Dimethylallyl diphosphate + Isopentenyl diphosphate <=> Diphosphate + Geranyl diphosphate (R01658, EC 2.5.1.1). Catalysed by geranylgeranyl diphosphate synthase, type II: ispA (FSW4_6391).
2) Geranyl diphosphate + Isopentenyl diphosphate => trans,trans-Farnesyl diphosphate. Geranyl diphosphate + Isopentenyl diphosphate <=> Diphosphate + trans,trans-Farnesyl diphosphate (R02003, EC 2.5.1.10). Catalysed by geranylgeranyl diphosphate synthase, type II: ispA.
3) trans,trans-Farnesyl diphosphate + Isopentenyl diphosphate => Geranylgeranyl diphosphate. trans,trans-Farnesyl diphosphate + Isopentenyl diphosphate <=> Diphosphate + Geranylgeranyl diphosphate (R02061, EC 2.5.1.29). Catalysed by geranylgeranyl diphosphate synthase, type II: ispA.

Further reactions
trans-Anhydromevalonate 5-phosphate => Isopentenyl phosphate. trans-Anhydromevalonate 5-phosphate <=> Isopentenyl phosphate + CO2 (R12895, EC 4.1.1.126). Catalysed by flavin prenyltransferase: FSW4_2211.
1-Hydroxy-2-methyl-2-butenyl 4-diphosphate => Dimethylallyl diphosphate. Dimethylallyl diphosphate + 2 Oxidized ferredoxin + H2O <=> 1-Hydroxy-2-methyl-2-butenyl 4-diphosphate + 2 Reduced ferredoxin + 2 H+ (R08210, EC 1.17.7.4). Catalysed by 4-hydroxy-3-methylbut-2-en-1-yl diphosphate reductase: ispH.
trans,trans-Farnesyl diphosphate => di-trans,poly-cis-Undecaprenyl diphosphate. trans,trans-Farnesyl diphosphate + 8 Isopentenyl diphosphate <=> di-trans,poly-cis-Undecaprenyl diphosphate + 8 Diphosphate (R06447, EC 2.5.1.31). Catalysed by undecaprenyl diphosphate synthase: uppS (FSW4_4591).
